Nucleotide salvage pathway in Enterococcus faecalis TX0860
Subsystem of AGORA2 Enterococcus faecalis TX0860, a genome-scale metabolic model of Enterococcus faecalis TX0860, version 2.01. It holds 4 reactions and 8 genes.

reaction | equation | compartment | EC | gene rule | PMID
Adenine Phosphoribosyltransferase | Adenine + 5-Phospho-alpha-D-ribose 1-diphosphate -> AMP + Diphosphate | cytosol | 2.4.2.7, 2.4.2.8 | WP_002357441.1 or HMPREF9515_RS04995 | -
Guanine Phosphoribosyltransferase | Guanine + 5-Phospho-alpha-D-ribose 1-diphosphate -> GMP + Diphosphate | cytosol | 2.4.2.22, 2.4.2.7, 2.4.2.8 | HMPREF9515_RS08445 or WP_002356260.1 | -
Hypoxanthine Phosphoribosyltransferase (Hypoxanthine) | Hypoxanthine + 5-Phospho-alpha-D-ribose 1-diphosphate -> IMP + Diphosphate | cytosol | 2.4.2.8 | WP_002356260.1 or HMPREF9515_RS08445 | -
uracil phosphoribosyltransferase | 5-Phospho-alpha-D-ribose 1-diphosphate + uracil -> Diphosphate + UMP | cytosol | 2.4.2.9 | (HMPREF9515_RS04835 or HMPREF9515_RS17970 or WP_002358353.1 or WP_002356624.1) and HMPREF9515_RS04835 | -